One subsystem of 790_or_mb1_mdr_rdr_dp_mb2_lib_bz_fix (JorgeAEP/JorgeEspejel_MasterThesis), a genome-scale metabolic model of an organism or community that the file does not name: 255 reactions and 284 genes (part 1 of 2).
The model file names no subsystems; reactions are grouped by the subsystem or pathway that their identifiers have in BiGG, VMH, KEGG or MetaCyc, so a group may be only a fragment of its pathway.

reaction | equation | compartment | EC | gene rule | PMID
1,2 diacylglycerol transport via flipping (periplasm to cytoplasm, n-C12:0) | 1,2-Diacyl-sn-glycerol (didodecanoyl, n-C12:0) [periplasm] => 1,2-Diacyl-sn-glycerol (didodecanoyl, n-C12:0) [cytosol] | several | - | - | -
1,2 diacylglycerol transport via flipping (periplasm to cytoplasm, n-C14:0) | 1,2-Diacyl-sn-glycerol (ditetradecanoyl, n-C14:0) [periplasm] => 1,2-Diacyl-sn-glycerol (ditetradecanoyl, n-C14:0) [cytosol] | several | - | - | -
1,2 diacylglycerol transport via flipping (periplasm to cytoplasm, n-C14:1) | 1,2-Diacyl-sn-glycerol (ditetradec-7-enoyl, n-C14:1) [periplasm] => 1,2-Diacyl-sn-glycerol (ditetradec-7-enoyl, n-C14:1) [cytosol] | several | - | - | -
1,2 diacylglycerol transport via flipping (periplasm to cytoplasm, n-C16:0) | 1,2-Diacyl-sn-glycerol (dihexadecanoyl, n-C16:0) [periplasm] => 1,2-Diacyl-sn-glycerol (dihexadecanoyl, n-C16:0) [cytosol] | several | - | - | -
1,2 diacylglycerol transport via flipping (periplasm to cytoplasm, n-C16:1) | 1,2-Diacyl-sn-glycerol (dihexadec-9-enoyl, n-C16:1) [periplasm] => 1,2-Diacyl-sn-glycerol (dihexadec-9-enoyl, n-C16:1) [cytosol] | several | - | - | -
1,2 diacylglycerol transport via flipping (periplasm to cytoplasm, n-C18:0) | 1,2-Diacyl-sn-glycerol (dioctadecanoyl, n-C18:0) [periplasm] => 1,2-Diacyl-sn-glycerol (dioctadecanoyl, n-C18:0) [cytosol] | several | - | - | -
1,2 diacylglycerol transport via flipping (periplasm to cytoplasm, n-C18:1) | 1,2-Diacyl-sn-glycerol (dioctadec-11-enoyl, n-C18:1) [periplasm] => 1,2-Diacyl-sn-glycerol (dioctadec-11-enoyl, n-C18:1) [cytosol] | several | - | - | -
(S)-Propane-1,2-diol facilitated transport (periplasm) | (S)-Propane-1,2-diol [periplasm] <=> (S)-Propane-1,2-diol [cytosol] | several | - | - | -
2 5 diketo D gluconate transport via proton symport  reversible  periplasm | 2,5-diketo-D-gluconate [periplasm] + H+ [periplasm] => 2,5-diketo-D-gluconate [cytosol] + H+ [cytosol] | several | - | - | -
2-Acyl-sn-glycero-3-phosphoethanolamine (n-C16:0) transporter via facilitated diffusion (periplasm) | 2-Acyl-sn-glycero-3-phosphoethanolamine (n-C16:0) [periplasm] => 2-Acyl-sn-glycero-3-phosphoethanolamine (n-C16:0) [cytosol] | several | - | COMOFD_01057 | -
2-Acyl-sn-glycero-3-phosphoethanolamine (n-C16:1) transporter via facilitated diffusion (periplasm) | 2-Acyl-sn-glycero-3-phosphoethanolamine (n-C16:1) [periplasm] => 2-Acyl-sn-glycero-3-phosphoethanolamine (n-C16:1) [cytosol] | several | - | COMOFD_01057 | -
2-Acyl-sn-glycero-3-phosphoethanolamine (n-C18:0) transporter via facilitated diffusion (periplasm) | 2-Acyl-sn-glycero-3-phosphoethanolamine (n-C18:0) [periplasm] => 2-Acyl-sn-glycero-3-phosphoethanolamine (n-C18:0) [cytosol] | several | - | COMOFD_01057 | -
2-Acyl-sn-glycero-3-phosphoethanolamine (n-C18:1) transporter via facilitated diffusion (periplasm) | 2-Acyl-sn-glycero-3-phosphoethanolamine (n-C18:1) [periplasm] => 2-Acyl-sn-glycero-3-phosphoethanolamine (n-C18:1) [cytosol] | several | - | COMOFD_01057 | -
2-Acyl-sn-glycero-3-phosphoglycerol (n-C16:0) transporter via facilitated diffusion (periplasm) | 2-Acyl-sn-glycero-3-phosphoglycerol (n-C16:0) [periplasm] => 2-Acyl-sn-glycero-3-phosphoglycerol (n-C16:0) [cytosol] | several | - | COMOFD_01057 | -
2-Acyl-sn-glycero-3-phosphoglycerol (n-C16:1) transporter via facilitated diffusion (periplasm) | 2-Acyl-sn-glycero-3-phosphoglycerol (n-C16:1) [periplasm] => 2-Acyl-sn-glycero-3-phosphoglycerol (n-C16:1) [cytosol] | several | - | COMOFD_01057 | -
2-Acyl-sn-glycero-3-phosphoglycerol (n-C18:0) transporter via facilitated diffusion (periplasm) | 2-Acyl-sn-glycero-3-phosphoglycerol (n-C18:0) [periplasm] => 2-Acyl-sn-glycero-3-phosphoglycerol (n-C18:0) [cytosol] | several | - | COMOFD_01057 | -
2-Acyl-sn-glycero-3-phosphoglycerol (n-C18:1) transporter via facilitated diffusion (periplasm) | 2-Acyl-sn-glycero-3-phosphoglycerol (n-C18:1) [periplasm] => 2-Acyl-sn-glycero-3-phosphoglycerol (n-C18:1) [cytosol] | several | - | COMOFD_01057 | -
2 ketogluconate transporter | 2-Dehydro-D-gluconate [periplasm] + H+ [periplasm] => 2-Dehydro-D-gluconate [cytosol] + H+ [cytosol] | several | - | COMOFD_02745 | -
Na+/Isovalerate symport (periplasm) | 3-Methylbutanoic acid [periplasm] + Sodium [periplasm] => 3-Methylbutanoic acid [cytosol] + Sodium [cytosol] | several | - | - | -
3OXOADPt LPAREN pp RPAREN | 3-Oxoadipate [periplasm] + H+ [periplasm] => 3-Oxoadipate [cytosol] + H+ [cytosol] | several | - | COMOFD_00623 | -
3,4DHBZ1t LPAREN pp RPAREN | 3,4-Dihydroxybenzoate [periplasm] + H+ [periplasm] => 3,4-Dihydroxybenzoate [cytosol] + H+ [cytosol] | several | - | COMOFD_00617 | -
Acetoacetate transport via proton symport  (periplasm) | Acetoacetate [periplasm] + H+ [periplasm] => Acetoacetate [cytosol] + H+ [cytosol] | several | - | COMOFD_04619 | -
N-Acetyl-D-glucosamine transport via PEP:Pyr PTS  (periplasm) | N-Acetyl-D-glucosamine [periplasm] + Phosphoenolpyruvate [cytosol] => N-Acetyl-D-glucosamine 6-phosphate [cytosol] + Pyruvate [cytosol] | several | - | COMOFD_00170 or (COMOFD_00170 and COMOFD_05232) or (COMOFD_00170 and COMOFD_00370 and COMOFD_05232) | -
Citrate transport via sodium symport  periplasm | Cis-Aconitate [periplasm] + Sodium [periplasm] => Cis-Aconitate [cytosol] + Sodium [cytosol] | several | - | COMOFD_00704 and COMOFD_00705 and COMOFD_00706 | -
Cisaconitate transport periplasm | Cis-Aconitate [periplasm] => Cis-Aconitate [cytosol] | several | - | COMOFD_01803 and COMOFD_01805 | -
Na+/Acetate symport (periplasm) | Acetate [periplasm] + Sodium [periplasm] => Acetate [cytosol] + Sodium [cytosol] | several | - | COMOFD_01002 | -
Acetate transport in via proton symport | Acetate [periplasm] + 2 H+ [periplasm] => Acetate [cytosol] + 2 H+ [cytosol] | several | - | COMOFD_04155 | -
Adenine transport via proton symport (reversible) (periplasm) | Adenine [periplasm] + H+ [periplasm] => Adenine [cytosol] + H+ [cytosol] | several | - | COMOFD_02240 or COMOFD_04756 | -
AEP transport via ABC system periplasm | 2-Aminoethylphosphonate [periplasm] + ATP [cytosol] + H2O [cytosol] => 2-Aminoethylphosphonate [cytosol] + ADP [cytosol] + H+ [cytosol] + Phosphate [cytosol] | several | - | (COMOFD_05222 and COMOFD_05223 and COMOFD_05224) or (COMOFD_03079 and COMOFD_03080 and COMOFD_03081 and COMOFD_03082) | -
2-oxoglutarate reversible transport via symport (periplasm) | 2-Oxoglutarate [periplasm] + H+ [periplasm] => 2-Oxoglutarate [cytosol] + H+ [cytosol] | several | - | COMOFD_03602 or COMOFD_04369 | -
D-alanyl-D-alanine (DalaDala) transport via ABC system (periplasm) | D-Alanyl-D-alanine [periplasm] + ATP [cytosol] + H2O [cytosol] => ADP [cytosol] + D-Alanyl-D-alanine [cytosol] + H+ [cytosol] + Phosphate [cytosol] | several | - | COMOFD_01947 or (COMOFD_01947 and COMOFD_01950) or (COMOFD_00130 and COMOFD_00131 and COMOFD_00132 and COMOFD_00133 and COMOFD_00134) or (COMOFD_00130 and COMOFD_00131 and COMOFD_00132 and COMOFD_00133 and COMOFD_00136) or (COMOFD_00130 and COMOFD_00131 and COMOFD_00132 and COMOFD_00133 and COMOFD_00137) | -
Allantoin transport in via proton symport (periplasm) | Allantoin [periplasm] + H+ [periplasm] => Allantoin [cytosol] + H+ [cytosol] | several | - | COMOFD_01201 | -
Ampicilin transport  periplasm | Ampicillin [periplasm] => Ampicillin [cytosol] | several | - | - | -
L-arabinose transport via proton antiport (periplasm) | L-Arabinose [cytosol] + H+ [periplasm] => L-Arabinose [periplasm] + H+ [cytosol] | several | - | COMOFD_00634 or COMOFD_02349 or COMOFD_03495 or COMOFD_04889 or COMOFD_05131 | -
Arsenite efflux via ATP hydrolysis (periplasm) | Arsenite [cytosol] + ATP [cytosol] + H2O [cytosol] => ADP [cytosol] + Arsenite [periplasm] + H+ [cytosol] + Phosphate [cytosol] | several | 3.6.3.16 | COMOFD_01996 | -
Arsenate reversible transport via symport (periplasm) | Arsenate [periplasm] + H+ [periplasm] => Arsenate [cytosol] + H+ [cytosol] | several | - | COMOFD_00614 or COMOFD_04228 | -
L-aspartate transport via ABC system (periplasm) | L-Aspartate [periplasm] + ATP [cytosol] + H2O [cytosol] => ADP [cytosol] + L-Aspartate [cytosol] + H+ [cytosol] + Phosphate [cytosol] | several | 3.6.3.21 | COMOFD_01971 or COMOFD_02338 or COMOFD_02560 or (COMOFD_02338 and COMOFD_02560) or (COMOFD_00426 and COMOFD_00427 and COMOFD_00428 and COMOFD_00429) or (COMOFD_04482 and COMOFD_04483 and COMOFD_04484 and COMOFD_04485) | -
Succinate:aspartate antiporter (periplasm) | L-Aspartate [periplasm] + Succinate [cytosol] <=> L-Aspartate [cytosol] + Succinate [periplasm] | several | - | - | -
Succinate transport via proton symport (2 H) (periplasm) | 2 H+ [periplasm] + Succinate [periplasm] => 2 H+ [cytosol] + Succinate [cytosol] | several | - | COMOFD_01878 or COMOFD_04155 or COMOFD_04738 | -
Succinate:fumarate antiporter (periplasm) | Fumarate [periplasm] + Succinate [cytosol] <=> Fumarate [cytosol] + Succinate [periplasm] | several | - | - | -
Aspartate transport via proton symport (2 H) (periplasm) | L-Aspartate [periplasm] + 2 H+ [periplasm] => L-Aspartate [cytosol] + 2 H+ [cytosol] | several | - | COMOFD_01878 | -
L-aspartate transport in via proton symport (periplasm) | L-Aspartate [periplasm] + H+ [periplasm] => L-Aspartate [cytosol] + H+ [cytosol] | several | - | COMOFD_05702 | -
Beta-alanine transport in via proton symport (periplasm) | Beta-Alanine [periplasm] + H+ [periplasm] => Beta-Alanine [cytosol] + H+ [cytosol] | several | - | COMOFD_05988 | -
Transport of (r)-3-hydroxybutanoate [extraorganism-cytosol](passive) | (R)-3-Hydroxybutanoate [periplasm] + H+ [periplasm] => (R)-3-Hydroxybutanoate [cytosol] + H+ [cytosol] | several | - | COMOFD_02816 | -
Butanesulfonate transport via ABC system (periplasm) | ATP [cytosol] + Butanesulfonate [periplasm] + H2O [cytosol] => ADP [cytosol] + Butanesulfonate [cytosol] + H+ [cytosol] + Phosphate [cytosol] | several | - | (COMOFD_00696 and COMOFD_05275) or (COMOFD_00696 and COMOFD_05829) or (COMOFD_04783 and COMOFD_05745) or (COMOFD_00696 and COMOFD_00697 and COMOFD_05275) or (COMOFD_05266 and COMOFD_05267 and COMOFD_05269) or (COMOFD_05866 and COMOFD_05867 and COMOFD_05868) | -
Butyrate transport via proton symport, reversible (periplasm) | Butyrate (n-C4:0) [periplasm] + H+ [periplasm] => Butyrate (n-C4:0) [cytosol] + H+ [cytosol] | several | - | - | -
Cadmium (Cd+2) transport out via proton antiport (periplasm) | Cadmium [cytosol] + H+ [periplasm] + Potassium [periplasm] => Cadmium [periplasm] + H+ [cytosol] + Potassium [cytosol] | several | - | COMOFD_01421 or COMOFD_02360 or COMOFD_05844 | -
L-Cysteinylglycine (Cys-Gly) transport via ABC system (periplasm) | ATP [cytosol] + Cys Gly [periplasm] + H2O [cytosol] => ADP [cytosol] + Cys Gly [cytosol] + H+ [cytosol] + Phosphate [cytosol] | several | - | COMOFD_01947 or (COMOFD_01947 and COMOFD_01950) or (COMOFD_00130 and COMOFD_00131 and COMOFD_00132 and COMOFD_00133 and COMOFD_00134) or (COMOFD_00130 and COMOFD_00131 and COMOFD_00132 and COMOFD_00133 and COMOFD_00136) or (COMOFD_00130 and COMOFD_00131 and COMOFD_00132 and COMOFD_00133 and COMOFD_00137) | -
Chloramphenicol transport via diffusion  periplasm to cytosol | Chloramphenicol [periplasm] => Chloramphenicol [cytosol] | several | - | - | -
CO2 transporter via diffusion (periplasm) | CO2 [periplasm] <=> CO2 [cytosol] | several | - | none (spontaneous) | -
Cobalt transport out via proton antiporter (periplasm) | Co2+ [cytosol] + H+ [periplasm] + Potassium [periplasm] => Co2+ [periplasm] + H+ [cytosol] + Potassium [cytosol] | several | - | COMOFD_01421 or COMOFD_02360 or COMOFD_05844 | -
L-carnitine transport via ABC system (periplasm) | ATP [cytosol] + L-Carnitine [periplasm] + H2O [cytosol] => ADP [cytosol] + L-Carnitine [cytosol] + H+ [cytosol] + Phosphate [cytosol] | several | - | (COMOFD_06046 and COMOFD_06047) or (COMOFD_00122 and COMOFD_00123 and COMOFD_00124) or (COMOFD_00122 and COMOFD_00124 and COMOFD_00125) or (COMOFD_05089 and COMOFD_05098 and COMOFD_05099) or (COMOFD_06045 and COMOFD_06046 and COMOFD_06047) | -
L-carnitine outward transport (H+ antiport) | L-Carnitine [periplasm] + H+ [periplasm] => L-Carnitine [cytosol] + H+ [cytosol] | several | - | COMOFD_02938 or COMOFD_05534 | -
Crotonobetaine transport via ABC system (periplasm) | ATP [cytosol] + Crotonobetaine [periplasm] + H2O [cytosol] => ADP [cytosol] + Crotonobetaine [cytosol] + H+ [cytosol] + Phosphate [cytosol] | several | - | (COMOFD_06046 and COMOFD_06047) or (COMOFD_06045 and COMOFD_06046 and COMOFD_06047) | -
Cronobetaine outward transport (H+ antiport) | Crotonobetaine [periplasm] + H+ [periplasm] <=> Crotonobetaine [cytosol] + H+ [cytosol] | several | - | COMOFD_02938 or COMOFD_05534 | -
Copper transport via ABC system (periplasm) | ATP [cytosol] + Copper [periplasm] + H2O [cytosol] => ADP [cytosol] + Copper [cytosol] + H+ [cytosol] + Phosphate [cytosol] | several | 3.6.3.4 | COMOFD_01289 or COMOFD_02674 | -
Cyanate transport via proton symport  periplasm | Hydrogen cyanide [periplasm] + H+ [periplasm] => Hydrogen cyanide [cytosol] + H+ [cytosol] | several | - | COMOFD_00732 or COMOFD_04480 | -
Cyanate transport via proton symport (periplasm) | Cyanate [periplasm] + H+ [periplasm] => Cyanate [cytosol] + H+ [cytosol] | several | - | COMOFD_00732 | -
Co transport via diffusion (periplasm to cytosol) | Carbon monoxide [periplasm] <=> Carbon monoxide [cytosol] | several | - | none (spontaneous) | -
D-alanine transport via ABC peptide transporter | D-Alanine [periplasm] + ATP [cytosol] + H2O [cytosol] => ADP [cytosol] + D-Alanine [cytosol] + H+ [cytosol] + Phosphate [cytosol] | several | - | COMOFD_06247 and COMOFD_06248 and COMOFD_06249 and COMOFD_06250 and COMOFD_06251 | -
D-arabinose transport via proton antiport (periplasm) | D Arabinose [cytosol] + H+ [periplasm] => D Arabinose [periplasm] + H+ [cytosol] | several | - | COMOFD_00634 or COMOFD_02349 or COMOFD_03495 | -
D-lactate transport via proton symport (periplasm) | H+ [periplasm] + D-Lactate [periplasm] => H+ [cytosol] + D-Lactate [cytosol] | several | - | COMOFD_00052 or COMOFD_03037 | -
Ethanolamine transport in via proton symport | Ethanolamine [periplasm] + H+ [periplasm] => Ethanolamine [cytosol] + H+ [cytosol] | several | - | COMOFD_01792 | -
Ethanesulfonate transport via ABC system (periplasm) | ATP [cytosol] + Ethanesulfonate [periplasm] + H2O [cytosol] => ADP [cytosol] + Ethanesulfonate [cytosol] + H+ [cytosol] + Phosphate [cytosol] | several | - | (COMOFD_00696 and COMOFD_05829) or (COMOFD_04783 and COMOFD_05745) or (COMOFD_05266 and COMOFD_05267 and COMOFD_05269) or (COMOFD_05866 and COMOFD_05867 and COMOFD_05868) | -
Ethanol reversible transport via diffusion (periplasm) | Ethanol [periplasm] <=> Ethanol [cytosol] | several | - | none (spontaneous) | -
Fatty-acid--CoA ligase (pentanoate / valerate transport via vectoral Co-A coupling) | ATP [cytosol] + CoA [cytosol] + H+ [periplasm] + Pentanoate [periplasm] => AMP [cytosol] + H+ [cytosol] + Diphosphate [cytosol] + Pentanoyl-CoA [cytosol] | several | - | COMOFD_02713 or COMOFD_04262 or COMOFD_04263 | -
Formaldehyde transport via diffusion (periplasm) | Formaldehyde [periplasm] <=> Formaldehyde [cytosol] | several | - | none (spontaneous) | -
Ferribactin  ABC system  cytoplasm to periplasm | ATP [cytosol] + Ferribactin Pputida KT2440 specific [cytosol] + H2O [cytosol] => ADP [cytosol] + Ferribactin Pputida KT2440 specific [periplasm] + H+ [cytosol] + Phosphate [cytosol] | several | - | COMOFD_03674 | -
Iron (III) transport via ABC system (GTP) (periplasm) | Iron (Fe3+) [periplasm] + GTP [cytosol] + H2O [cytosol] => Iron (Fe3+) [cytosol] + GDP [cytosol] + H+ [cytosol] + Phosphate [cytosol] | several | - | COMOFD_00349 | -
Enterochelin transport2 via ABC system periplasm | ATP [cytosol] + Enterochelin [cytosol] + H2O [cytosol] => ADP [cytosol] + Enterochelin [periplasm] + H+ [cytosol] + Phosphate [cytosol] | several | - | COMOFD_05740 | -
Enterochelin transport (secretion) | Enterochelin [cytosol] + H+ [periplasm] => Enterochelin [periplasm] + H+ [cytosol] | several | - | COMOFD_03884 or COMOFD_04753 | -
Fructose transport via PEP:Pyr PTS (f6p generating) (periplasm) | D-Fructose [periplasm] + Phosphoenolpyruvate [cytosol] => D-Fructose 6-phosphate [cytosol] + Pyruvate [cytosol] | several | - | COMOFD_00170 or (COMOFD_00170 and COMOFD_05232) | -
D-fructose transport via PEP:Pyr PTS (periplasm) | D-Fructose [periplasm] + Phosphoenolpyruvate [cytosol] => D-Fructose 1-phosphate [cytosol] + Pyruvate [cytosol] | several | - | COMOFD_00170 or (COMOFD_00110 and COMOFD_00112) or (COMOFD_00170 and COMOFD_05232) | -
Fumarate transport via proton symport (2 H) (periplasm) | Fumarate [periplasm] + 2 H+ [periplasm] => Fumarate [cytosol] + 2 H+ [cytosol] | several | - | COMOFD_01878 or COMOFD_04155 | -
Sn-glycerol-3-phosphoethanolamine transport via ABC system (periplasm) | ATP [cytosol] + Sn-Glycero-3-phosphoethanolamine [periplasm] + H2O [cytosol] => ADP [cytosol] + Sn-Glycero-3-phosphoethanolamine [cytosol] + H+ [cytosol] + Phosphate [cytosol] | several | - | COMOFD_02589 or COMOFD_03404 or COMOFD_04375 | -
Sn-glycerol-3-phosphoglycerol transport via ABC system (periplasm) | ATP [cytosol] + Glycerophosphoglycerol [periplasm] + H2O [cytosol] => ADP [cytosol] + Glycerophosphoglycerol [cytosol] + H+ [cytosol] + Phosphate [cytosol] | several | - | COMOFD_02589 or COMOFD_03404 or COMOFD_04375 | -
D-galactarte transport via proton symport, reversible (periplasm) | D-Galactarate [periplasm] + H+ [periplasm] => D-Galactarate [cytosol] + H+ [cytosol] | several | - | COMOFD_00145 or COMOFD_00767 or COMOFD_03562 | -
D-galacturonate transport via proton symport, reversible (periplasm) | D-Galacturonate [periplasm] + H+ [periplasm] => D-Galacturonate [cytosol] + H+ [cytosol] | several | - | COMOFD_00608 or COMOFD_03616 or COMOFD_04765 | -
D-galactose transport via ABC system (periplasm) | ATP [cytosol] + D-Galactose [periplasm] + H2O [cytosol] => ADP [cytosol] + D-Galactose [cytosol] + H+ [cytosol] + Phosphate [cytosol] | several | 3.6.3.17 | COMOFD_06376 or (COMOFD_02843 and COMOFD_06375) | -
D-gluconate transport via proton symport, reversible (periplasm) | D-Gluconate [periplasm] + H+ [periplasm] => D-Gluconate [cytosol] + H+ [cytosol] | several | - | COMOFD_04243 | -
D-glucarate transport via proton symport, reversible (periplasm) | D-Glucarate [periplasm] + H+ [periplasm] => D-Glucarate [cytosol] + H+ [cytosol] | several | - | COMOFD_00145 or COMOFD_00767 or COMOFD_03562 | -
D-glucuronate transport via proton symport, reversible (periplasm) | D-Glucuronate [periplasm] + H+ [periplasm] => D-Glucuronate [cytosol] + H+ [cytosol] | several | - | COMOFD_00608 or COMOFD_03616 or COMOFD_04765 | -
D-glucose transport via ABC system (periplasm) | ATP [cytosol] + D-Glucose [periplasm] + H2O [cytosol] => ADP [cytosol] + D-Glucose [cytosol] + H+ [cytosol] + Phosphate [cytosol] | several | 3.6.3.17 | COMOFD_06376 or (COMOFD_04275 and COMOFD_04276 and COMOFD_04277 and COMOFD_04278) | -
D-glucose transport via PEP:Pyr PTS (periplasm) | D-Glucose [periplasm] + Phosphoenolpyruvate [cytosol] => D-Glucose 6-phosphate [cytosol] + Pyruvate [cytosol] | several | - | COMOFD_00170 or (COMOFD_00170 and COMOFD_05232) | -
L-glutamine transport via ABC system (periplasm) | ATP [cytosol] + L-Glutamine [periplasm] + H2O [cytosol] => ADP [cytosol] + L-Glutamine [cytosol] + H+ [cytosol] + Phosphate [cytosol] | several | 3.6.3.21 | (COMOFD_02560 and COMOFD_02827) or (COMOFD_02825 and COMOFD_02827) or (COMOFD_05313 and COMOFD_05314) | -
Glutarate reversible transport via symport  periplasm | Glutarate [periplasm] + H+ [periplasm] => Glutarate [cytosol] + H+ [cytosol] | several | - | COMOFD_04369 | -
L-glutamate transport via ABC system (periplasm) | ATP [cytosol] + L-Glutamate [periplasm] + H2O [cytosol] => ADP [cytosol] + L-Glutamate [cytosol] + H+ [cytosol] + Phosphate [cytosol] | several | 3.6.3.21 | COMOFD_01971 or COMOFD_02338 or COMOFD_02560 or (COMOFD_02338 and COMOFD_02560) or (COMOFD_00426 and COMOFD_00427 and COMOFD_00428 and COMOFD_00429) or (COMOFD_04482 and COMOFD_04483 and COMOFD_04484 and COMOFD_04485) | -
4-aminobutyrate/glutamate antiport (periplasm) | 4-Aminobutanoate [cytosol] + L-Glutamate [periplasm] <=> 4-Aminobutanoate [periplasm] + L-Glutamate [cytosol] | several | - | - | -
4-aminobutyrate transport in via proton symport (periplasm) | 4-Aminobutanoate [periplasm] + H+ [periplasm] => 4-Aminobutanoate [cytosol] + H+ [cytosol] | several | - | COMOFD_01835 | -
L-glutamate transport via proton symport, reversible (periplasm) | L-Glutamate [periplasm] + H+ [periplasm] => L-Glutamate [cytosol] + H+ [cytosol] | several | - | COMOFD_02828 or COMOFD_05702 | -
Na+/glutamate symport (periplasm) | L-Glutamate [periplasm] + Sodium [periplasm] => L-Glutamate [cytosol] + Sodium [cytosol] | several | - | COMOFD_02021 or COMOFD_02828 | -
Glyceraldehyde facilitated diffusion (periplasm) | D-Glyceraldehyde [periplasm] <=> D-Glyceraldehyde [cytosol] | several | - | COMOFD_04442 | -
Sn-Glycerol 2-phosphate transport via ABC system (periplasm) | ATP [cytosol] + Glycerol 2-phosphate [periplasm] + H2O [cytosol] => ADP [cytosol] + Glycerol 2-phosphate [cytosol] + H+ [cytosol] + Phosphate [cytosol] | several | - | COMOFD_02589 | -
Sn-Glycerol 3-phosphate transport via ABC system (periplasm) | ATP [cytosol] + Glycerol 3-phosphate [periplasm] + H2O [cytosol] => ADP [cytosol] + Glycerol 3-phosphate [cytosol] + H+ [cytosol] + Phosphate [cytosol] | several | 3.6.3.20 | COMOFD_02589 or COMOFD_03404 or COMOFD_04375 | -
Glycerol-3-phosphate : phosphate antiporter (periplasm) | Glycerol 3-phosphate [periplasm] + Phosphate [cytosol] => Glycerol 3-phosphate [cytosol] + Phosphate [periplasm] | several | - | COMOFD_05304 | -
D-glycerate transport via proton symport, reversible (periplasm) | (R)-Glycerate [periplasm] + H+ [periplasm] => (R)-Glycerate [cytosol] + H+ [cytosol] | several | - | COMOFD_00145 or COMOFD_00767 | -
Glycolate transport via proton symport, reversible (periplasm) | Glycolate [periplasm] + H+ [periplasm] => Glycolate [cytosol] + H+ [cytosol] | several | - | COMOFD_00052 or COMOFD_03037 | -
Glycolate transport via sodium symport (periplasm) | Glycolate [periplasm] + Sodium [periplasm] => Glycolate [cytosol] + Sodium [cytosol] | several | - | COMOFD_01002 | -
Glycerol transport via channel (periplasm) | Glycerol [cytosol] <=> Glycerol [periplasm] | several | - | COMOFD_04442 (can also be spontaneous) | -
Guanine transport in via proton symport (periplasm) | Guanine [periplasm] + H+ [periplasm] => Guanine [cytosol] + H+ [cytosol] | several | - | COMOFD_01142 or COMOFD_01150 or COMOFD_02240 | -
Guanine transport via diffusion (periplasm) | Guanine [periplasm] <=> Guanine [cytosol] | several | - | COMOFD_02240 | -
H2O transport via diffusion (periplasm) | H2O [periplasm] <=> H2O [cytosol] | several | - | COMOFD_00779 (can also be spontaneous) | -
Hydrogen transport diffusion (periplasm) | Hydrogen [periplasm] <=> Hydrogen [cytosol] | several | - | none (spontaneous) | -
S 3 Hydroxyacetylthio acid transport diffusion C40   periplasm | 3 Hydroxy 4 acetylthiobutanoic acid [periplasm] <=> 3 Hydroxy 4 acetylthiobutanoic acid [cytosol] | several | - | - | -
L-histidine transport via ABC system (periplasm) | ATP [cytosol] + H2O [cytosol] + L-Histidine [periplasm] => ADP [cytosol] + H+ [cytosol] + L-Histidine [cytosol] + Phosphate [cytosol] | several | 3.6.3.21 | COMOFD_02279 or (COMOFD_01958 and COMOFD_01959 and COMOFD_01960) or (COMOFD_00563 and COMOFD_01957 and COMOFD_01958 and COMOFD_01959) or (COMOFD_01957 and COMOFD_01958 and COMOFD_01959 and COMOFD_01960) or (COMOFD_04482 and COMOFD_04483 and COMOFD_04484 and COMOFD_04485) | -
L-histidine reversible transport via proton symport (periplasm) | H+ [periplasm] + L-Histidine [periplasm] => H+ [cytosol] + L-Histidine [cytosol] | several | - | COMOFD_00883 | -
L-homoserineserine efflux via proton symport | H+ [periplasm] + L-Homoserine [cytosol] => H+ [cytosol] + L-Homoserine [periplasm] | several | - | COMOFD_03740 or COMOFD_05323 | -
Hypoxanthine transport in via proton symport (periplasm) | H+ [periplasm] + Hypoxanthine [periplasm] => H+ [cytosol] + Hypoxanthine [cytosol] | several | - | COMOFD_01150 | -
Citrate transport via sodium symport  periplasm | Isocitrate [periplasm] + Sodium [periplasm] => Isocitrate [cytosol] + Sodium [cytosol] | several | - | COMOFD_00704 and COMOFD_00705 and COMOFD_00706 | -
Isocitrate transport in via proton symport | H+ [periplasm] + Isocitrate [periplasm] => H+ [cytosol] + Isocitrate [cytosol] | several | - | COMOFD_00643 or COMOFD_05647 | -
Isocitrate transport periplasm | Isocitrate [periplasm] => Isocitrate [cytosol] | several | - | COMOFD_01803 and COMOFD_01805 | -
L-isoleucine transport via ABC system (periplasm) | ATP [cytosol] + H2O [cytosol] + L-Isoleucine [periplasm] => ADP [cytosol] + H+ [cytosol] + L-Isoleucine [cytosol] + Phosphate [cytosol] | several | - | COMOFD_02280 or (COMOFD_01630 and COMOFD_02279 and COMOFD_02280) or (COMOFD_04482 and COMOFD_04483 and COMOFD_04484 and COMOFD_04485) or (COMOFD_00598 and COMOFD_00599 and COMOFD_00600 and COMOFD_00601 and COMOFD_00602) or (COMOFD_06247 and COMOFD_06248 and COMOFD_06249 and COMOFD_06250 and COMOFD_06251) | -
L-isoleucine reversible transport via proton symport (periplasm) | H+ [periplasm] + L-Isoleucine [periplasm] => H+ [cytosol] + L-Isoleucine [cytosol] | several | - | COMOFD_01013 | -
Indole transport via proton symport, irreversible (periplasm) | H+ [periplasm] + Indole [periplasm] => H+ [cytosol] + Indole [cytosol] | several | - | COMOFD_01597 or COMOFD_02737 or (COMOFD_02737 and COMOFD_02738) or (COMOFD_02737 and COMOFD_06183) or (COMOFD_02737 and COMOFD_02738 and COMOFD_06183) | -
Isethionate transport via ABC system (periplasm) | ATP [cytosol] + H2O [cytosol] + Isethionic acid [periplasm] => ADP [cytosol] + H+ [cytosol] + Isethionic acid [cytosol] + Phosphate [cytosol] | several | - | (COMOFD_00696 and COMOFD_05275) or (COMOFD_00696 and COMOFD_05829) or (COMOFD_04783 and COMOFD_05745) or (COMOFD_00696 and COMOFD_00697 and COMOFD_05275) or (COMOFD_05266 and COMOFD_05267 and COMOFD_05269) or (COMOFD_05866 and COMOFD_05867 and COMOFD_05868) | -
KDO(2)-lipid IV A transport via ABC system (periplasm) | ATP [cytosol] + H2O [cytosol] + KDO(2)-lipid IV(A) [cytosol] => ADP [cytosol] + H+ [cytosol] + KDO(2)-lipid IV(A) [periplasm] + Phosphate [cytosol] | several | - | COMOFD_00780 or COMOFD_01310 | -
L-leucine transport via ABC system (periplasm) | ATP [cytosol] + H2O [cytosol] + L-Leucine [periplasm] => ADP [cytosol] + H+ [cytosol] + L-Leucine [cytosol] + Phosphate [cytosol] | several | - | COMOFD_02279 or COMOFD_02280 or (COMOFD_01630 and COMOFD_02279 and COMOFD_02280) or (COMOFD_04482 and COMOFD_04483 and COMOFD_04484 and COMOFD_04485) or (COMOFD_00598 and COMOFD_00599 and COMOFD_00600 and COMOFD_00601 and COMOFD_00602) or (COMOFD_06247 and COMOFD_06248 and COMOFD_06249 and COMOFD_06250 and COMOFD_06251) | -
L-leucine reversible transport via proton symport (periplasm) | H+ [periplasm] + L-Leucine [periplasm] => H+ [cytosol] + L-Leucine [cytosol] | several | - | COMOFD_01013 | -
L-lactate reversible transport via proton symport (periplasm) | H+ [periplasm] + L-Lactate [periplasm] => H+ [cytosol] + L-Lactate [cytosol] | several | - | COMOFD_00052 or COMOFD_03037 | -
D-Malate transport via proton symport (2 H) (periplasm) | 2 H+ [periplasm] + D-Malate [periplasm] => 2 H+ [cytosol] + D-Malate [cytosol] | several | - | COMOFD_01878 | -
Maltohexaose transport via ABC system (periplasm) | ATP [cytosol] + H2O [cytosol] + Maltohexaose [periplasm] => ADP [cytosol] + H+ [cytosol] + Maltohexaose [cytosol] + Phosphate [cytosol] | several | - | COMOFD_02589 | -
Malate transport via proton symport (2 H) (periplasm) | 2 H+ [periplasm] + L-Malate [periplasm] => 2 H+ [cytosol] + L-Malate [cytosol] | several | - | COMOFD_01878 or COMOFD_04155 or COMOFD_04738 | -
Methanol reversible transport via diffusion (periplasm) | Methanol [periplasm] <=> Methanol [cytosol] | several | - | none (spontaneous) | -
L-methionine transport via ABC system (periplasm) | ATP [cytosol] + H2O [cytosol] + L-Methionine [periplasm] => ADP [cytosol] + H+ [cytosol] + L-Methionine [cytosol] + Phosphate [cytosol] | several | - | COMOFD_05192 or (COMOFD_05676 and COMOFD_05677 and COMOFD_05678) or (COMOFD_05850 and COMOFD_05851 and COMOFD_05852) or (COMOFD_04482 and COMOFD_04483 and COMOFD_04484 and COMOFD_04485) | -
Manganese (Mn+2) transport in via proton symport (periplasm) | H+ [periplasm] + Manganese [periplasm] => H+ [cytosol] + Manganese [cytosol] | several | - | COMOFD_05574 | -
Methanesulfonate transport via ABC system (periplasm) | ATP [cytosol] + H2O [cytosol] + Methanesulfonate [periplasm] => ADP [cytosol] + H+ [cytosol] + Methanesulfonate [cytosol] + Phosphate [cytosol] | several | - | (COMOFD_00696 and COMOFD_05829) or (COMOFD_04783 and COMOFD_05745) or (COMOFD_05266 and COMOFD_05267 and COMOFD_05269) or (COMOFD_05866 and COMOFD_05867 and COMOFD_05868) | -
Passive diffusion | M-Xylene [periplasm] <=> M-Xylene [cytosol] | several | - | - | -
Ammonia transport out via proton antiport | H+ [periplasm] + Ammonium [cytosol] => H+ [cytosol] + Ammonium [periplasm] | several | - | COMOFD_06142 | -
Nickel transport out via antiport (periplasm) | H+ [periplasm] + Potassium [periplasm] + Nickel [cytosol] => H+ [cytosol] + Potassium [cytosol] + Nickel [periplasm] | several | - | COMOFD_01421 or COMOFD_02360 or COMOFD_05844 | -
Nitrate transport via ABC system (periplasm) | ATP [cytosol] + H2O [cytosol] + Nitrate [periplasm] => ADP [cytosol] + H+ [cytosol] + Nitrate [cytosol] + Phosphate [cytosol] | several | 3.6.3.26 | (COMOFD_01231 and COMOFD_04783) or (COMOFD_01231 and COMOFD_05744) or (COMOFD_01231 and COMOFD_04783 and COMOFD_04784) or (COMOFD_01231 and COMOFD_04783 and COMOFD_04785) or (COMOFD_01231 and COMOFD_04784 and COMOFD_05744) or (COMOFD_01231 and COMOFD_04785 and COMOFD_05744) or (COMOFD_02106 and COMOFD_02107 and COMOFD_02108) or (COMOFD_01231 and COMOFD_04783 and COMOFD_04784 and COMOFD_04785) or (COMOFD_01231 and COMOFD_04784 and COMOFD_04785 and COMOFD_05744) | -
Nitrate transport in via proton symport (periplasm) | H+ [periplasm] + Nitrate [periplasm] => H+ [cytosol] + Nitrate [cytosol] | several | - | COMOFD_01229 or COMOFD_04608 | -
Oxaloacetate transport via proton symport 2 H  periplasm | 2 H+ [periplasm] + Oxaloacetate [periplasm] => 2 H+ [cytosol] + Oxaloacetate [cytosol] | several | - | COMOFD_01878 or COMOFD_04155 | -
Orotate transport via proton symport (2 H) (periplasm) | 2 H+ [periplasm] + Orotate [periplasm] => 2 H+ [cytosol] + Orotate [cytosol] | several | - | COMOFD_01878 or COMOFD_04738 | -
Phosphatidate transport via ABC system (n-C12:0, periplasm) | ATP [cytosol] + H2O [cytosol] + 1,2-didodecanoyl-sn-glycerol 3-phosphate [cytosol] => ADP [cytosol] + H+ [cytosol] + 1,2-didodecanoyl-sn-glycerol 3-phosphate [periplasm] + Phosphate [cytosol] | several | - | COMOFD_00780 or COMOFD_01310 or COMOFD_06175 | -

Subsystem: Transport, Inner Membrane